Pentose phosphate pathway in Escherichia coli 83972
Subsystem of AGORA2 Escherichia coli 83972, a genome-scale metabolic model of Escherichia coli 83972, version 2.01. It holds 31 reactions and 50 genes.

- 5-Dehydro-D-gluconate + H+ + NADPH <=> D-gluconate + NADP+ in the cytosol. 5-dehydro-D-gluconate reductase (EC 1.1.1.69), encoded by HMPREF0358_RS16040 or (WP_000998695.1 or WP_000345753.1).
- D-gluconate => 2-Dehydro-3-deoxy-D-gluconate + H2O in the cytosol. Gluconate dehydratase (EC 4.2.1.39), encoded by WP_001273940.1.
- ATP + D-gluconate => 6-Phospho-D-gluconate + ADP + H+ in the cytosol. gluconokinase (EC 2.7.1.12), encoded by (WP_000108320.1 or HMPREF0358_RS16050 or HMPREF0358_RS10020) or (HMPREF0358_RS10020 or HMPREF0358_RS16050 or WP_000108320.1).
- 6-Phospho-D-gluconate => 2-Dehydro-3-deoxy-D-gluconate 6-phosphate + H2O in the cytosol. 6-phosphogluconate dehydratase (EC 4.2.1.12), encoded by 525281.3.645_2.peg.
- 2-Dehydro-3-deoxy-D-gluconate 6-phosphate => Glyceraldehyde 3-phosphate + Pyruvate in the cytosol. 2-dehydro-3-deoxy-phosphogluconate aldolase (EC 4.1.2.14), no gene assigned.
- 2-deoxy-D-ribose 5-phosphate(2-) <=> Acetaldehyde + Glyceraldehyde 3-phosphate in the cytosol. 2-Deoxy-D-ribose-5-phosphate acetaldehyde-lyase (EC 4.1.2.4), encoded by HMPREF0358_RS17405.
- Glyceraldehyde 3-phosphate + Sedoheptulose 7-phosphate <=> D-Erythrose 4-phosphate + D-Fructose 6-phosphate in the cytosol. Transaldolase (EC 2.2.1.2), encoded by 525281.3.1266_41.peg or 525281.3.4244_41.peg.
- Sedoheptulose 1,7-bisphosphate <=> Dihydroxyacetone phosphate + D-Erythrose 4-phosphate in the cytosol. Sedoheptulose 1,7-bisphosphate D-glyceraldehyde-3-phosphate-lyase (EC 4.1.2.13), encoded by HMPREF0358_RS01550 or HMPREF0358_RS05190 or WP_000440772.1.
- D-Erythrose 4-phosphate + D-xylulose 5-phosphate(2-) <=> D-Fructose 6-phosphate + Glyceraldehyde 3-phosphate in the cytosol. Transketolase (EC 2.2.1.1), encoded by 525281.3.4245_42.peg or 525281.3.4680_42.peg or 525281.3.4844_42.peg.
- H+ + Thiamine diphosphate + D-xylulose 5-phosphate(2-) <=> alpha,beta-Dihydroxyethyl-ThDP + Glyceraldehyde 3-phosphate in the cytosol. D-xylulose-5-phosphate:thiamin diphosphate glycolaldehydetransferase, encoded by WP_000006816.1.
- alpha-D-Ribose 5-phosphate + D-xylulose 5-phosphate(2-) <=> Glyceraldehyde 3-phosphate + Sedoheptulose 7-phosphate in the cytosol. Transketolase (EC 2.2.1.1), encoded by 525281.3.4245_42.peg or 525281.3.4680_42.peg or 525281.3.4844_42.peg.
- ATP + Sedoheptulose 7-phosphate => ADP + H+ + Sedoheptulose 1,7-bisphosphate in the cytosol. ATPSedoheptulose 7-phosphate 1-phosphotransferase (EC 2.7.1.11), encoded by HMPREF0358_RS07670.
- 6-Phospho-D-gluconate + NADP+ => CO2 + NADPH + D-ribulose 5-phosphate(2-) in the cytosol. Phosphogluconate Dehydrogenase (EC 1.1.1.351, 1.1.1.44), encoded by 525281.3.3826_18.peg.
- D-ribulose 5-phosphate(2-) <=> D-xylulose 5-phosphate(2-) in the cytosol. Ribulose 5-Phosphate 3-Epimerase (EC 5.1.3.1), encoded by (WP_000816280.1 or HMPREF0358_RS10320) or (HMPREF0358_RS05470 or WP_001100810.1).
- alpha-D-Ribose 5-phosphate <=> D-ribulose 5-phosphate(2-) in the cytosol. Ribose-5-Phosphate Isomerase (EC 5.3.1.6), encoded by 525281.3.1777_40.peg.
- ATP + 2-deoxy-D-ribose => 2-deoxy-D-ribose 5-phosphate(2-) + ADP + H+ in the cytosol. Deoxyribokinase (EC 2.7.1.15), encoded by WP_000196712.1 or HMPREF0358_RS01060 or WP_001361088.1 or HMPREF0358_RS08220 or WP_000350265.1.
- 2-Deoxy-D-ribose 1-phosphate <=> 2-deoxy-D-ribose 5-phosphate(2-) in the cytosol. 2-Deoxy-D-Ribose 1-Phosphate 1, 5-Phosphomutase Ec:5.4.2.7, encoded by (WP_000090645.1 or HMPREF0358_RS17415 or WP_000816471.1) or HMPREF0358_RS15455.
- D-Glucose 6-phosphate + NADP+ => 6-phospho-D-glucono-1,5-lactone + H+ + NADPH in the cytosol. glucose 6-phosphate dehydrogenase, encoded by HMPREF0358_RS22590 or WP_000301727.1.
- 6-phospho-D-glucono-1,5-lactone + H2O => 6-Phospho-D-gluconate + H+ in the cytosol. 6-Phosphogluconolactonase (EC 3.1.1.31), encoded by 525281.3.2190_32.peg.
- D-glucose [periplasm] + H2O [periplasm] + Ubiquinone-8 [cytosol] => D-gluconate [periplasm] + H+ [periplasm] + Ubiquinol-8 [cytosol]. Glucose dehydrogenase (ubiquinone-8 as acceptor), periplasmatic, no gene assigned.
- beta D-glucose + Menaquinone 8 <=> Gluconolactone + Menaquinol 8 in the cytosol. beta-D-Glucose:quinone 1-oxoreductase (menaquinone), encoded by 525281.3.1140_17.peg.
- beta D-glucose + Ubiquinone-8 => Gluconolactone + Ubiquinol-8 in the cytosol. beta-D-Glucose:quinone 1-oxoreductase (ubiquinone), irreversible, encoded by 525281.3.1140_17.peg.
- Sedoheptulose + ATP <=> Sedoheptulose 1-phosphate + ADP + H+ in the cytosol. ATP:Sedoheptulose 1-Phosphotransferase (EC 2.7.1.3), encoded by HMPREF0358_RS01140.
- 5-Dehydro-D-gluconate + H+ + NADH <=> L-Idonate + NAD+ in the cytosol. L-idonate 5-dehydrogenase (EC 1.1.1.264), encoded by (HMPREF0358_RS16045 or WP_001197423.1) or (HMPREF0358_RS16045 or WP_001197423.1).
- 5-Dehydro-D-gluconate + H+ + NADPH => L-Idonate + NADP+ in the cytosol. L-indonate 5-dehydrogenase (NADP) (EC 1.1.1.264), encoded by (WP_001197423.1 or HMPREF0358_RS16045) or (HMPREF0358_RS16045 or WP_001197423.1).
- alpha-D-Ribose 1-phosphate <=> alpha-D-Ribose 5-phosphate in the cytosol. Phosphopentomutase (EC 5.4.2.-, 5.4.2.2, 5.4.2.7), encoded by (HMPREF0358_RS17415 or WP_000816471.1 or WP_000090645.1) or (WP_000775772.1 or HMPREF0358_RS20215) or HMPREF0358_RS15455.
- ATP + alpha-D-Ribose 5-phosphate <=> AMP + H+ + 5-Phospho-alpha-D-ribose 1-diphosphate in the cytosol. Phosphoribosylpyrophosphate Synthetase (EC 2.7.6.1), encoded by HMPREF0358_RS19655 or WP_001298109.1.
- ATP + D-ribose => ADP + H+ + alpha-D-Ribose 5-phosphate in the cytosol. Ribokinase (EC 2.7.1.15), encoded by WP_000196712.1 or WP_001361088.1 or HMPREF0358_RS01060 or WP_000350265.1 or HMPREF0358_RS08220.
- ATP + D-ribulose => ADP + H+ + D-ribulose 5-phosphate(2-) in the cytosol. D-Ribulokinase (EC 2.7.1.47), encoded by (HMPREF0358_RS17825 or WP_000951859.1) or (HMPREF0358_RS05155 or WP_001195613.1).
- ATP + L-Ribulose => ADP + H+ + L-Ribulose 5-phosphate in the cytosol. L-ribulokinase (L-ribulose) (EC 2.7.1.16), encoded by WP_000951859.1 or HMPREF0358_RS17825.
- ATP + D-xylulose => ADP + H+ + D-xylulose 5-phosphate(2-) in the cytosol. Xylulokinase (EC 2.7.1.17), encoded by HMPREF0358_RS09360.